proline synthesis in Arabidopsis thaliana
Subsystem of Arnold2014_fum2_Cntl_Loopless_100220 (HAHerrmann/FluxSamplingCol0Fum2), a genome-scale metabolic model of Arabidopsis thaliana. It holds 13 reactions and 7 genes.

1. Glu kinase, EC 2.7.2.11
   Glutamate + ATP → Glutamate 5-phosphate + ADP  (cytosol)
   Genes: P5CS1 [AT2G39800] or P5CS2 [AT3G55610] Closed in the default model.

2. GluSeA dehydrogenase, EC 1.2.1.41
   Glutamate 5-phosphate + NADPH → Orthophosphate + NADP+ + Glutamate 5-semialdehyde  (cytosol)
   Genes: P5CS2 [AT3G55610] or P5CS1 [AT2G39800] Closed in the default model.

3. spontaneous
   Glutamate 5-semialdehyde → H+, proton + H2O, water + 1-Pyrroline-5-carboxylate  (cytosol) Closed in the default model.

4. P5C reductase, EC 1.5.1.2
   H+, proton + NADH + 1-Pyrroline-5-carboxylate → NAD+ + Proline  (cytosol)
   Genes: P5CR [AT5G14800]

5. Glu kinase, EC 2.7.2.11
   Glutamate + ATP → ADP + Glutamate 5-phosphate  (chloroplast)
   Genes: P5CS1 [AT2G39800] or P5CS2 [AT3G55610]

6. GluSeA dehydrogenase, EC 1.2.1.41
   Glutamate 5-phosphate + H+, proton + NADPH → NADP+ + Glutamate 5-semialdehyde + Orthophosphate  (chloroplast)
   Genes: P5CS2 [AT3G55610] or P5CS1 [AT2G39800]

7. spontaneous
   Glutamate 5-semialdehyde → H+, proton + H2O, water + 1-Pyrroline-5-carboxylate  (chloroplast)

8. Arginase_m, EC 3.5.3.1
   Arginine + H2O, water + H+, proton → Urea + Ornithine  (mitochondrion)
   Genes: ARGAH1 [AT4G08900] or ARGAH2 [AT4G08870]

9. Orn aminotransferase, EC 2.6.1.13
   alpha-Ketoglutarate, 2-Oxoglutarate + Ornithine ⇌ Glutamate + Glutamate 5-semialdehyde  (mitochondrion)
   Genes: DELTA-OAT [AT5G46180]

10. spontaneous
   Glutamate 5-semialdehyde → H+, proton + H2O, water + 1-Pyrroline-5-carboxylate  (mitochondrion)

11. Urease_m, EC 3.5.1.5
   Urea + H2O, water + H+, proton → CO2, carbon dioxide + 2 Ammonia  (mitochondrion)
   Genes: URE [AT1G67550]

12. GluSeA dehydrogenase, EC 1.2.1.41
   H+, proton + NADPH + Glutamate 5-phosphate → Orthophosphate + NADP+ + Glutamate 5-semialdehyde  (mitochondrion)
   Genes: P5CS2 [AT3G55610] or P5CS1 [AT2G39800]

13. Glu kinase, EC 2.7.2.11
   Glutamate + ATP → Glutamate 5-phosphate + ADP  (mitochondrion)
   Genes: P5CS1 [AT2G39800] or P5CS2 [AT3G55610] Closed in the default model.

Genes: ARGAH1, ARGAH2, URE, DELTA-OAT, P5CS1, P5CS2, P5CR